reference_database_400 (csiro/PLUM): Sphingolipid metabolism
Organism: Pseudomonas aeruginosa PAO1
3 reactions.
The model file names no subsystems; reactions are grouped by the subsystem or pathway that their identifiers have in BiGG, VMH, KEGG or MetaCyc, so a group may be only a fragment of its pathway.

1. Beta-galactoside alpha-2,3-sialyltransferase
   CMP-N-acetylneuraminate + Ganglioside GM3 (homo sapiens) -> CMP C9H12N3O8P + GD3 (homo sapiens) + H+  (Golgi apparatus)

2. Sphingomyelin deacylase
   Sphingomyelin (homo sapiens) + H2O -> Rtotal c + Sphingosylphosphorylcholine (homo sapiens)  (cytosol)

3. Sialidase, Plasma Membrane (Neu3)
   GT1b (homo sapiens) + H2O -> N-Acetylneuraminate + GD1b (homo sapiens)  (extracellular space)